One subsystem of Methylacidiphylum fumariolicum Pic - GEMv1.0.2 (cristalzucsd/Methylacidiphilum_fumariolicum), a genome-scale metabolic model of an organism or community that the file does not name: 15 reactions and 16 genes.
The model file names no subsystems; reactions are grouped by the subsystem or pathway that their identifiers have in BiGG, VMH, KEGG or MetaCyc, so a group may be only a fragment of its pathway.

- L-phenylalanine + 2-oxoglutarate <-> L-glutamate + 3-phenyl-2-oxopropanoate in the cytosol. Phenylalanine transaminase (EC 2.6.1.1, 2.6.1.27, 2.6.1.57), encoded by KZZ20_RS09350.
- prephenate + H+ <-> CO2 + 3-phenyl-2-oxopropanoate + H2O in the cytosol. Prephenate dehydratase (EC 4.2.1.51), encoded by KZZ20_RS02325.
- D-erythrose 4-phosphate + phosphoenolpyruvate + H2O <-> phosphate + 3-deoxy-D-arabino-heptulosonate 7-phosphate in the cytosol. 3-deoxy-D-arabino-heptulosonate 7-phosphate synthetase (EC 2.5.1.54), encoded by KZZ20_RS10375.
- 3-deoxy-D-arabino-heptulosonate 7-phosphate <-> 3-dehydroquinate + phosphate in the cytosol. 3-dehydroquinate synthase (EC 4.2.3.4), encoded by aroB [KZZ20_RS02585].
- 3-dehydroquinate <-> H2O + 3-dehydroshikimate in the cytosol. 3-dehydroquinate dehydratase, irreversible (EC 4.2.1.10), encoded by KZZ20_RS07475.
- NADPH + H+ + 3-dehydroshikimate <-> NADP+ + shikimate in the cytosol. Shikimate dehydrogenase (EC 1.1.1.25), encoded by aroE [KZZ20_RS05330].
- ATP + shikimate <-> ADP + H+ + shikimate 3-phosphate in the cytosol. Shikimate kinase (EC 2.7.1.71), encoded by KZZ20_RS00700.
- phosphoenolpyruvate + shikimate 3-phosphate <-> phosphate + 5-enolpyruvoyl-shikimate 3-phosphate in the cytosol. 3-phosphoshikimate 1-carboxyvinyltransferase (EC 2.5.1.19), encoded by aroA [KZZ20_RS07305].
- 5-enolpyruvoyl-shikimate 3-phosphate <-> chorismate + phosphate in the cytosol. Chorismate synthase (EC 4.2.3.5), encoded by aroC [KZZ20_RS00695].
- chorismate <-> prephenate in the cytosol. Chorismate mutase (EC 5.4.99.5), encoded by KZZ20_RS07465.
- chorismate + L-glutamine -> anthranilate + L-glutamate + H+ + pyruvate in the cytosol. Anthranilate synthase (EC 4.1.3.27), encoded by trpE [KZZ20_RS06200].
- anthranilate + 5-phospho-alpha-D-ribose 1-diphosphate <-> N-(5-phosphoribosyl)-anthranilate + diphosphate in the cytosol. Anthranilate phosphoribosyltransferase (EC 2.4.2.18), encoded by trpD [KZZ20_RS07050].
- 1-(2-carboxyphenylamino)-1-deoxy-D-ribulose 5-phosphate + H+ <-> CO2 + (1S,2R)-1-C-(indol-3-yl)glycerol 3-phosphate + H2O in the cytosol. Indole-3-glycerol-phosphate synthase (EC 4.1.1.48), encoded by trpC [KZZ20_RS04230].
- (1S,2R)-1-C-(indol-3-yl)glycerol 3-phosphate + L-serine <-> D-glyceraldehyde 3-phosphate + L-tryptophan + H2O in the cytosol. Tryptophan synthase (indoleglycerol phosphate) (EC 4.2.1.20), encoded by trpA [KZZ20_RS00155] and trpB [KZZ20_RS04220].
- (indol-3-yl)acetamide + H2O <-> ammonium + (indol-3-yl)acetate in the cytosol. Amidase (EC 3.5.1.4), encoded by KZZ20_RS06855.

Subsystem: Tyrosine, Tryptophan, and Phenylalanine Metabolism